Galactose metabolism in Helcococcus kunzii
Subsystem of 40091.23 (emmamglass/PATHGENN), a genome-scale metabolic model of Helcococcus kunzii. It holds 16 reactions and 38 genes.
The model file names no subsystems; reactions are grouped by the subsystem or pathway that their identifiers have in BiGG, VMH, KEGG or MetaCyc, so a group may be only a fragment of its pathway.
Gene identifiers with a prefix, such as sdq:SDSE167_1958, appear to be sequence matches in KEGG and can belong to other species.

- Sucrose + H2O ⇌ D-Fructose + ALPHA-D-GLUCOSE in the cytosol. Sucrose Alpha-Glucohydrolase (EC 3.2.1.10, 3.2.1.20, 3.2.1.26), encoded by sdq:SDSE167_1958 or arb:A9P82_00655.
- H2O + beta-Lactose ⇌ beta D-Galactose + ALPHA-D-GLUCOSE in the cytosol. Lactose galactohydrolase (EC 3.2.1.108), encoded by bbp:BBPR_0482 or fsa:C5Q98_05980 or alus:STSP2_02529 or cbv:U729_413 or lrs:PX52LOC_03356 or siu:SII_0432 or bbf:BBB_0459.
- N-Acetyl-beta-D-galactosamine + Protein N-pros-phosphohistidine ⇌ N-Acetyl-D-galactosamine 6-phosphate + Protein histidine in the cytosol. Protein-N(pai)-phosphohistidine:N-Acetyl-D-galactosamine N(pai)-phosphotransferase (EC 2.7.1.69), encoded by dpm:FNV33_03340 or efa:EF2269 or sst:SSUST3_1232 or eth:CK496_01095 or lrn:CMV25_01745 or efa:EF2271 or esg:EsVE80_19200.
- beta-Lactose + Protein N-pros-phosphohistidine ⇌ Lactose-6-phosphate + Protein histidine in the cytosol. Protein-N(pai)-phosphohistidine:sugar N(pai)-phosphotransferase (EC 2.7.1.69), encoded by eat:EAT1b_1051 or str:Sterm_3457 or lalw:BTM29_01680 or sri:SELR_04240 or eft:M395_00605 or spp:SPP_1228 or cia:BEN51_10670.
- Dulcose + Protein N-pros-phosphohistidine ⇌ Galactitol 1-phosphate + Protein histidine in the cytosol. Protein-N(pai)-phosphohistidine:sugar N(pai)-phosphotransferase (EC 2.7.1.69), encoded by ene:ENT_15890 or cbol:CGC65_22155 or cpat:CLPA_c05960.
- D-Chondrosamine + Protein N-pros-phosphohistidine ⇌ D-Galactosamine 6-phosphate + Protein histidine in the cytosol. Protein-N(Pai)-Phosphohistidine:D-Galactosamine N(Pai)-Phosphotransferase (EC 2.7.1.69), encoded by sst:SSUST3_1232.
- Galactose + ATP ⇌ D-Galactose 1-phosphate + ADP + H+ in the cytosol. ATP:D-galactose 1-phosphotransferase (EC 2.7.1.6), encoded by ccoh:SAMEA4530647_0714.
- UDP-glucose + D-Galactose 1-phosphate ⇌ UDP-galactose + Glucose-1-phosphate in the cytosol. UDPglucose:alpha-D-galactose-1-phosphate uridylyltransferase (EC 2.7.7.12), encoded by hhw:NCTC503_02301.
- UDP-glucose ⇌ UDP-galactose in the cytosol. 4-epimerase (EC 5.1.3.2), encoded by cth:Cthe_2558 or rto:RTO_26890.
- 6-Phospho-D-galactose ⇌ D-Tagatose 6-phosphate in the cytosol. D-Galactose 6-phosphate ketol-isomerase (EC 5.3.1.26), encoded by str:Sterm_3455 or ciu:G4D55_06510.
- D-Tagatose 6-phosphate + ATP ⇌ D-Tagatose 1,6-biphosphate + ADP + H+ in the cytosol. ATP:D-tagatose-6-phosphate 1-phosphotransferase (EC 2.7.1.11, 2.7.1.144, 2.7.1.56), encoded by apr:Apre_1588 or fma:FMG_1002 or apr:Apre_0078.
- CTP + D-Tagatose 6-phosphate ⇌ H+ + CDP + D-Tagatose 1,6-biphosphate in the cytosol. CTP:D-Tagatose 6-phosphate 1-phosphotransferase (EC 2.7.1.11), encoded by fma:FMG_1002.
- ITP + D-Tagatose 6-phosphate ⇌ IDP + H+ + D-Tagatose 1,6-biphosphate in the cytosol. ITP:D-Tagatose 6-phosphate 1-phosphotransferase (EC 2.7.1.11), encoded by fma:FMG_1002.
- UTP + D-Tagatose 6-phosphate ⇌ UDP + H+ + D-Tagatose 1,6-biphosphate in the cytosol. UTP:D-Tagatose 6-phosphate 1-phosphotransferase (EC 2.7.1.11), encoded by fma:FMG_1002.
- D-Tagatose 1,6-biphosphate ⇌ Glycerone-phosphate + Glyceraldehyde3-phosphate in the cytosol. D-Tagatose 1,6-Bisphosphate D-Glyceraldehyde-3-Phosphate-Lyase (Glycerone-Phosphate-Forming) (EC 4.1.2.40), encoded by eav:EH197_06275 or lsz:JCM16776_0561.
- D-Galactonate → 2-Dehydro-3-deoxy-D-galactonate + H2O in the cytosol. D-Galactonate hydro-lyase (EC 4.2.1.6), encoded by efl:EF62_2594.